# Oxidative phosphorylation - Lacticaseibacillus rhamnosus Lc 705
KEGG pathway lrl00190
Organism: Lacticaseibacillus rhamnosus Lc 705 (Prokaryotes > Bacteria > Bacilli > Lacticaseibacillus)
The steps and any description are KEGG's general ones. This genome's genes are matched to them by orthology.
Class: Metabolism > Energy metabolism

[Genes]
* ndh (LC705_02299): NADH dehydrogenase [K03885; EC 1.6.5.9]
* ndh (LC705_02555): Pyridine nucleotide-disulphide oxidoreductase [K03885; EC 1.6.5.9]
* cydA (LC705_00016): Cytochrome d ubiquinol oxidase subunit I [K00425; EC 7.1.1.7]
* cydA (LC705_02197): Cytochrome D ubiquinol oxidase, subunit I [K00425; EC 7.1.1.7]
* cydB (LC705_00017): Cytochrome d ubiquinol oxidase subunit II [K00426; EC 7.1.1.7]
* cydB (LC705_02196): Cytochrome D ubiquinol oxidase, subunit II [K00426; EC 7.1.1.7]
* atpA (LC705_01200): ATP synthase A chain [K02111; EC 7.1.2.2, 7.2.2.1]
* atpD (LC705_01203): ATP synthase B chain [K02112; EC 7.1.2.2, 7.2.2.1]
* atpG (LC705_01201): ATP synthase G chain [K02115]
* atpH (LC705_01199): ATP synthase D chain [K02113]
* atpC (LC705_01204): ATP synthase E chain [K02114]
* atpB (LC705_01196): ATP synthase A chain [K02108]
* atpF (LC705_01198): ATP synthase B chain [K02109]
* atpE (LC705_01197): ATP synthase C chain [K02110]
* ppaC (LC705_01441): Manganese-dependent inorganic pyrophosphatase [K15986; EC 3.6.1.1]
* ppk (LC705_02608): Polyphosphate kinase [K00937; EC 2.7.4.1]

[Compounds on the reference map, across all species]
H2O; ATP; NAD+; NADH; Oxygen; ADP; Orthophosphate; Diphosphate; Succinate; H+; Fumarate; Triphosphate

[Modules complete in this genome]
* F-type ATPase, prokaryotes and chloroplasts (M00157)
